One subsystem of GCA_003697165.2 (dienerlab/2026_strain_course), a genome-scale metabolic model of an organism or community that the file does not name: 3 reactions and 1 gene.

- H2O + DNTP <=> H+ + PNP + DETP in the cytosol. rxn03721 (EC 3.1.8.1), encoded by CP033092_2_4435.
- H2O + Paraoxon <=> H+ + PNP + Diethylphosphoric acid in the cytosol. rxn03837 (EC 3.1.8.1), encoded by CP033092_2_4435.
- H2O + Aryl dialkyl phosphate <=> H+ + Phenol + Dialkyl phosphate in the cytosol. rxn11584 (EC 3.1.8.1), encoded by CP033092_2_4435.

Subsystem: paraoxon degradation